Reactions with no subsystem in Shewanella sp. S8 (part 2 of 3)
Subsystem of Shewanella_sp__S8_bc8__testmultiplegenomes_RAST_fbamodel_SEED_model (TheMEMOLab/SalmonMicrobialGenomeAtlas_SMGA), a genome-scale metabolic model of Shewanella sp. S8. It holds 300 reactions and 238 genes.

91. phosphatidylglycerol phosphate phosphatase (n-C18:1) (rxn09107_c0), EC 3.1.3.27
   H2O + Phosphatidylglycerophosphate dioctadec-11-enoyl => Phosphate + H+ + Phosphatidylglycerol dioctadec-11-enoyl  (cytosol_0)
   Genes: Shewanella_sp._S8_bc8__testmultiplegenomes.RAST.CDS.2141 or Shewanella_sp._S8_bc8__testmultiplegenomes.RAST.CDS.1273

92. Lysophospholipase L2 (2-acylglycerophosphotidate, n-C18:0) (rxn08822_c0), EC 3.1.1.5
   H2O + 2-octadecanoyl-sn-glycerol 3-phosphate <=> 2 H+ + Glycerol-3-phosphate + ocdca  (cytosol_0)
   Genes: Shewanella_sp._S8_bc8__testmultiplegenomes.RAST.CDS.861

93. isopentadecanoyl-glycerol-3-phosphate O-acyltransferase (rxn10208_c0), EC 2.3.1.15
   Glycerol-3-phosphate + fa3coa => CoA + 1-isopentadecanoyl-sn-glycerol 3-phosphate  (cytosol_0)
   Genes: Shewanella_sp._S8_bc8__testmultiplegenomes.RAST.CDS.1059

94. Lysophospholipase L1 (2-acylglycerophosphotidate, n-C18:0) (periplasm) (rxn08801_c0), EC 3.1.1.5
   H2O + 1-octadecanoyl-sn-glycerol 3-phosphate <=> H+ + Glycerol-3-phosphate + ocdca  (cytosol_0)
   Genes: Shewanella_sp._S8_bc8__testmultiplegenomes.RAST.CDS.861

95. isohexadecanoyl-CDPdiacylglycerol:sn-glycerol-3-phosphate 3-phosphatidyltransferase (rxn10264_c0), EC 2.7.8.5
   Glycerol-3-phosphate + CDP-1,2-diisohexadecanoylglycerol <=> CMP + Diisohexadecanoylphosphatidylglycerophosphate  (cytosol_0)
   Genes: Shewanella_sp._S8_bc8__testmultiplegenomes.RAST.CDS.2712

96. isohexadecanoyl-Phosphatidylglycerophosphate phosphohydrolase (rxn10270_c0), EC 3.1.3.27
   H2O + Diisohexadecanoylphosphatidylglycerophosphate => Phosphate + H+ + Diisohexadecanoylphosphatidylglycerol  (cytosol_0)
   Genes: Shewanella_sp._S8_bc8__testmultiplegenomes.RAST.CDS.2141 or Shewanella_sp._S8_bc8__testmultiplegenomes.RAST.CDS.1273

97. Lysophospholipase L2 (2-acylglycerophosphotidate, n-C16:1) (rxn08821_c0), EC 3.1.1.5
   H2O + 2-hexadec-9-enoyl-sn-glycerol 3-phosphate <=> 2 H+ + Glycerol-3-phosphate + hexadecenoate  (cytosol_0)
   Genes: Shewanella_sp._S8_bc8__testmultiplegenomes.RAST.CDS.861

98. Phosphatidylglycerol synthase (n-C18:0) (rxn09113_c0), EC 2.7.8.5
   Glycerol-3-phosphate + CDP-1,2-dioctadecanoylglycerol <=> CMP + Phosphatidylglycerophosphate dioctadecanoyl  (cytosol_0)
   Genes: Shewanella_sp._S8_bc8__testmultiplegenomes.RAST.CDS.2712

99. phosphatidylglycerol phosphate phosphatase (n-C18:0) (rxn09106_c0), EC 3.1.3.27
   H2O + Phosphatidylglycerophosphate dioctadecanoyl => Phosphate + H+ + Phosphatidylglycerol dioctadecanoyl  (cytosol_0)
   Genes: Shewanella_sp._S8_bc8__testmultiplegenomes.RAST.CDS.2141 or Shewanella_sp._S8_bc8__testmultiplegenomes.RAST.CDS.1273

100. glycerol-3-phosphate acyltransferase (C14:0) (rxn08547_c0), EC 2.3.1.15
   Glycerol-3-phosphate + Myristoyl-ACP => ACP + 1-tetradecanoyl-sn-glycerol 3-phosphate  (cytosol_0)
   Genes: Shewanella_sp._S8_bc8__testmultiplegenomes.RAST.CDS.1059

101. 1-tetradecanoyl-sn-glycerol 3-phosphate O-acyltransferase (n-C14:0) (rxn08084_c0), EC 2.3.1.51
   H+ + Myristoyl-ACP + 1-tetradecanoyl-sn-glycerol 3-phosphate => ACP + 1,2-ditetradecanoyl-sn-glycerol 3-phosphate  (cytosol_0)
   Genes: Shewanella_sp._S8_bc8__testmultiplegenomes.RAST.CDS.1513

102. CDP-diacylglycerol synthetase (n-C14:0) (rxn08307_c0), EC 2.7.7.41
   CTP + 1,2-ditetradecanoyl-sn-glycerol 3-phosphate => PPi + H+ + CDP-1,2-ditetradecanoylglycerol  (cytosol_0)
   Genes: Shewanella_sp._S8_bc8__testmultiplegenomes.RAST.CDS.3871

103. Phosphatidylserine syntase (n-C14:0) (rxn09206_c0), EC 2.7.8.8
   L-Serine + CDP-1,2-ditetradecanoylglycerol => CMP + 2 H+ + phosphatidylserine ditetradecanoyl  (cytosol_0)
   Genes: Shewanella_sp._S8_bc8__testmultiplegenomes.RAST.CDS.4239 or Shewanella_sp._S8_bc8__testmultiplegenomes.RAST.CDS.3045

104. Phosphatidylserine decarboxylase (n-C14:0) (rxn09198_c0), EC 4.1.1.65
   2 H+ + phosphatidylserine ditetradecanoyl => CO2 + phosphatidylethanolamine ditetradecanoyl  (cytosol_0)
   Genes: Shewanella_sp._S8_bc8__testmultiplegenomes.RAST.CDS.1533

105. Phosphatidylglycerol synthase (n-C14:0) (rxn09109_c0), EC 2.7.8.5
   Glycerol-3-phosphate + CDP-1,2-ditetradecanoylglycerol <=> CMP + Phosphatidylglycerophosphate ditetradecanoyl  (cytosol_0)
   Genes: Shewanella_sp._S8_bc8__testmultiplegenomes.RAST.CDS.2712

106. phosphatidylglycerol phosphate phosphatase (n-C14:0) (rxn09102_c0), EC 3.1.3.27
   H2O + Phosphatidylglycerophosphate ditetradecanoyl => Phosphate + H+ + Phosphatidylglycerol ditetradecanoyl  (cytosol_0)
   Genes: Shewanella_sp._S8_bc8__testmultiplegenomes.RAST.CDS.2141 or Shewanella_sp._S8_bc8__testmultiplegenomes.RAST.CDS.1273

107. Lysophospholipase L1 (2-acylglycerophosphotidate, n-C14:0) (periplasm) (rxn08797_c0), EC 3.1.1.5
   H2O + 1-tetradecanoyl-sn-glycerol 3-phosphate <=> H+ + Glycerol-3-phosphate + Myristic acid  (cytosol_0)
   Genes: Shewanella_sp._S8_bc8__testmultiplegenomes.RAST.CDS.861

108. isotetradecanoyl-glycerol-3-phosphate O-acyltransferase (rxn10207_c0), EC 2.3.1.15
   Glycerol-3-phosphate + fa1coa => CoA + 1-isotetradecanoyl-sn-glycerol 3-phosphate  (cytosol_0)
   Genes: Shewanella_sp._S8_bc8__testmultiplegenomes.RAST.CDS.1059

109. myristoyl-glycerol-3-phosphate O-acyltransferase (rxn10203_c0), EC 2.3.1.15
   Glycerol-3-phosphate + Myristoyl-CoA => CoA + 1-tetradecanoyl-sn-glycerol 3-phosphate  (cytosol_0)
   Genes: Shewanella_sp._S8_bc8__testmultiplegenomes.RAST.CDS.1059

110. glycerol-3-phosphate acyltransferase (C18:1) (rxn08552_c0), EC 2.3.1.15
   2 H+ + Glycerol-3-phosphate + Octadecenoyl-ACP => ACP + 1-octadec-11-enoyl-sn-glycerol 3-phosphate  (cytosol_0)
   Genes: Shewanella_sp._S8_bc8__testmultiplegenomes.RAST.CDS.1059

111. 1-octadec-7-enoyl-sn-glycerol 3-phosphate O-acyltransferase (n-C18:1) (rxn08089_c0), EC 2.3.1.51
   H+ + Octadecenoyl-ACP + 1-octadec-11-enoyl-sn-glycerol 3-phosphate => ACP + 1,2-dioctadec-11-enoyl-sn-glycerol 3-phosphate  (cytosol_0)
   Genes: Shewanella_sp._S8_bc8__testmultiplegenomes.RAST.CDS.1513

112. diacylglycerol kinase (n-C18:1) (rxn08300_c0), EC 2.7.1.107
   ATP + 1,2-Diacyl-sn-glycerol dioctadec-11-enoyl <=> ADP + 1,2-dioctadec-11-enoyl-sn-glycerol 3-phosphate  (cytosol_0)
   Genes: Shewanella_sp._S8_bc8__testmultiplegenomes.RAST.CDS.3485

113. CDP-diacylglycerol synthetase (n-C18:1) (rxn08312_c0), EC 2.7.7.41
   CTP + 1,2-dioctadec-11-enoyl-sn-glycerol 3-phosphate => PPi + H+ + CDP-1,2-dioctadec-11-enoylglycerol  (cytosol_0)
   Genes: Shewanella_sp._S8_bc8__testmultiplegenomes.RAST.CDS.3871

114. Phosphatidylserine syntase (n-C18:1) (rxn09211_c0), EC 2.7.8.8
   L-Serine + CDP-1,2-dioctadec-11-enoylglycerol => CMP + 2 H+ + phosphatidylserine dioctadec-11-enoyl  (cytosol_0)
   Genes: Shewanella_sp._S8_bc8__testmultiplegenomes.RAST.CDS.4239 or Shewanella_sp._S8_bc8__testmultiplegenomes.RAST.CDS.3045

115. Phosphatidylserine decarboxylase (n-C18:1) (rxn09203_c0), EC 4.1.1.65
   2 H+ + phosphatidylserine dioctadec-11-enoyl => CO2 + phosphatidylethanolamine dioctadec-11-enoyl  (cytosol_0)
   Genes: Shewanella_sp._S8_bc8__testmultiplegenomes.RAST.CDS.1533

116. Phosphatidylglycerol synthase (n-C14:1) (rxn09110_c0), EC 2.7.8.5
   Glycerol-3-phosphate + CDP-1,2-ditetradec-7-enoylglycerol <=> CMP + Phosphatidylglycerophosphate ditetradec-7-enoyl  (cytosol_0)
   Genes: Shewanella_sp._S8_bc8__testmultiplegenomes.RAST.CDS.2712

117. phosphatidylglycerol phosphate phosphatase (n-C14:1) (rxn09103_c0), EC 3.1.3.27
   H2O + Phosphatidylglycerophosphate ditetradec-7-enoyl => Phosphate + H+ + Phosphatidylglycerol ditetradec-7-enoyl  (cytosol_0)
   Genes: Shewanella_sp._S8_bc8__testmultiplegenomes.RAST.CDS.2141 or Shewanella_sp._S8_bc8__testmultiplegenomes.RAST.CDS.1273

118. Lysophospholipase L2 (2-acylglycerophosphotidate, n-C14:0) (rxn08818_c0), EC 3.1.1.5
   H2O + 2-tetradecanoyl-sn-glycerol 3-phosphate <=> 2 H+ + Glycerol-3-phosphate + Myristic acid  (cytosol_0)
   Genes: Shewanella_sp._S8_bc8__testmultiplegenomes.RAST.CDS.861

119. Glycerophosphodiester phosphodiesterase (Glycerophosphoserine) (rxn08668_c0), EC 3.1.4.46
   H2O + Glycerophosphoserine <=> L-Serine + H+ + Glycerol-3-phosphate  (cytosol_0)
   Genes: Shewanella_sp._S8_bc8__testmultiplegenomes.RAST.CDS.1530 or Shewanella_sp._S8_bc8__testmultiplegenomes.RAST.CDS.738 or Shewanella_sp._S8_bc8__testmultiplegenomes.RAST.CDS.1669

120. isohexadecanoyl-CDPdiacylglycerol-serine O-phosphatidyltransferase (rxn10231_c0), EC 2.7.8.8
   L-Serine + CDP-1,2-diisohexadecanoylglycerol => CMP + 2 H+ + Diisohexadecanoylphosphatidylserine  (cytosol_0)
   Genes: Shewanella_sp._S8_bc8__testmultiplegenomes.RAST.CDS.3045 or Shewanella_sp._S8_bc8__testmultiplegenomes.RAST.CDS.4239

121. isohexadecanoyl-phosphatidylserine decarboxylase (rxn10237_c0), EC 4.1.1.65
   2 H+ + Diisohexadecanoylphosphatidylserine => CO2 + Diisohexadecanoylphosphatidylethanolamine  (cytosol_0)
   Genes: Shewanella_sp._S8_bc8__testmultiplegenomes.RAST.CDS.1533

122. isotetradecanoyl-CDPdiacylglycerol-serine O-phosphatidyltransferase (rxn10228_c0), EC 2.7.8.8
   L-Serine + CDP-1,2-diisotetradecanoylglycerol => CMP + 2 H+ + Diisotetradecanoylphosphatidylserine  (cytosol_0)
   Genes: Shewanella_sp._S8_bc8__testmultiplegenomes.RAST.CDS.4239 or Shewanella_sp._S8_bc8__testmultiplegenomes.RAST.CDS.3045

123. isotetradecanoyl-phosphatidylserine decarboxylase (rxn10234_c0), EC 4.1.1.65
   2 H+ + Diisotetradecanoylphosphatidylserine => CO2 + Diisotetradecanoylphosphatidylethanolamine  (cytosol_0)
   Genes: Shewanella_sp._S8_bc8__testmultiplegenomes.RAST.CDS.1533

124. Phosphatidylserine syntase (n-C16:1) (rxn09209_c0), EC 2.7.8.8
   L-Serine + CDP-1,2-dihexadec-9-enoylglycerol => CMP + 2 H+ + phosphatidylserine dihexadec-9-enoyl  (cytosol_0)
   Genes: Shewanella_sp._S8_bc8__testmultiplegenomes.RAST.CDS.3045 or Shewanella_sp._S8_bc8__testmultiplegenomes.RAST.CDS.4239

125. Phosphatidylserine decarboxylase (n-C16:1) (rxn09201_c0), EC 4.1.1.65
   2 H+ + phosphatidylserine dihexadec-9-enoyl => CO2 + phosphatidylethanolamine dihexadec-9enoyl  (cytosol_0)
   Genes: Shewanella_sp._S8_bc8__testmultiplegenomes.RAST.CDS.1533

126. anteisopentadecanoyl-CDPdiacylglycerol-serine O-phosphatidyltransferase (rxn10230_c0), EC 2.7.8.8
   L-Serine + CDP-1,2-dianteisopentadecanoylglycerol => CMP + 2 H+ + Dianteisopentadecanoylphosphatidylserine  (cytosol_0)
   Genes: Shewanella_sp._S8_bc8__testmultiplegenomes.RAST.CDS.4239 or Shewanella_sp._S8_bc8__testmultiplegenomes.RAST.CDS.3045

127. anteisopentadecanoyl-phosphatidylserine decarboxylase (rxn10236_c0), EC 4.1.1.65
   2 H+ + Dianteisopentadecanoylphosphatidylserine => CO2 + Dianteisopentadecanoylphosphatidylethanolamine  (cytosol_0)
   Genes: Shewanella_sp._S8_bc8__testmultiplegenomes.RAST.CDS.1533

128. anteisoheptadecanoyl-CDPdiacylglycerol-serine O-phosphatidyltransferase (rxn10227_c0), EC 2.7.8.8
   L-Serine + CDP-1,2-dianteisoheptadecanoylglycerol => CMP + 2 H+ + Dianteisoheptadecanoylphosphatidylserine  (cytosol_0)
   Genes: Shewanella_sp._S8_bc8__testmultiplegenomes.RAST.CDS.3045 or Shewanella_sp._S8_bc8__testmultiplegenomes.RAST.CDS.4239

129. anteisoheptadecanoyl-phosphatidylserine decarboxylase (rxn10233_c0), EC 4.1.1.65
   2 H+ + Dianteisoheptadecanoylphosphatidylserine => CO2 + Dianteisoheptadecanoylphosphatidylethanolamine  (cytosol_0)
   Genes: Shewanella_sp._S8_bc8__testmultiplegenomes.RAST.CDS.1533

130. Phosphatidylserine syntase (n-C18:0) (rxn09210_c0), EC 2.7.8.8
   L-Serine + CDP-1,2-dioctadecanoylglycerol => CMP + 2 H+ + phosphatidylserine dioctadecanoyl  (cytosol_0)
   Genes: Shewanella_sp._S8_bc8__testmultiplegenomes.RAST.CDS.4239 or Shewanella_sp._S8_bc8__testmultiplegenomes.RAST.CDS.3045

131. Phosphatidylserine decarboxylase (n-C18:0) (rxn09202_c0), EC 4.1.1.65
   2 H+ + phosphatidylserine dioctadecanoyl => CO2 + phosphatidylethanolamine dioctadecanoyl  (cytosol_0)
   Genes: Shewanella_sp._S8_bc8__testmultiplegenomes.RAST.CDS.1533

132. Phosphatidylserine syntase (n-C12:0) (rxn09205_c0), EC 2.7.8.8
   L-Serine + CDP-1,2-didodecanoylglycerol => CMP + 2 H+ + phosphatidylserine didodecanoyl  (cytosol_0)
   Genes: Shewanella_sp._S8_bc8__testmultiplegenomes.RAST.CDS.4239 or Shewanella_sp._S8_bc8__testmultiplegenomes.RAST.CDS.3045

133. Phosphatidylserine decarboxylase (n-C12:0) (rxn09197_c0), EC 4.1.1.65
   2 H+ + phosphatidylserine didodecanoyl => CO2 + phosphatidylethanolamine didodecanoyl  (cytosol_0)
   Genes: Shewanella_sp._S8_bc8__testmultiplegenomes.RAST.CDS.1533

134. isopentadecanoyl-CDPdiacylglycerol-serine O-phosphatidyltransferase (rxn10229_c0), EC 2.7.8.8
   L-Serine + CDP-1,2-diisopentadecanoylglycerol => CMP + 2 H+ + Diisopentadecanoylphosphatidylserine  (cytosol_0)
   Genes: Shewanella_sp._S8_bc8__testmultiplegenomes.RAST.CDS.4239 or Shewanella_sp._S8_bc8__testmultiplegenomes.RAST.CDS.3045

135. isopentadecanoyl-phosphatidylserine decarboxylase (rxn10235_c0), EC 4.1.1.65
   2 H+ + Diisopentadecanoylphosphatidylserine => CO2 + Diisopentadecanoylphosphatidylethanolamine  (cytosol_0)
   Genes: Shewanella_sp._S8_bc8__testmultiplegenomes.RAST.CDS.1533

136. isoheptadecanoyl-CDPdiacylglycerol-serine O-phosphatidyltransferase (rxn10226_c0), EC 2.7.8.8
   L-Serine + CDP-1,2-diisoheptadecanoylglycerol => CMP + 2 H+ + Diisoheptadecanoylphosphatidylserine  (cytosol_0)
   Genes: Shewanella_sp._S8_bc8__testmultiplegenomes.RAST.CDS.3045 or Shewanella_sp._S8_bc8__testmultiplegenomes.RAST.CDS.4239

137. isoheptadecanoyl-phosphatidylserine decarboxylase (rxn10232_c0), EC 4.1.1.65
   2 H+ + Diisoheptadecanoylphosphatidylserine => CO2 + Diisoheptadecanoylphosphatidylethanolamine  (cytosol_0)
   Genes: Shewanella_sp._S8_bc8__testmultiplegenomes.RAST.CDS.1533

138. Phosphatidylserine syntase (n-C14:1) (rxn09207_c0), EC 2.7.8.8
   L-Serine + CDP-1,2-ditetradec-7-enoylglycerol => CMP + 2 H+ + phosphatidylserine ditetradec-7-enoyl  (cytosol_0)
   Genes: Shewanella_sp._S8_bc8__testmultiplegenomes.RAST.CDS.4239 or Shewanella_sp._S8_bc8__testmultiplegenomes.RAST.CDS.3045

139. Phosphatidylserine decarboxylase (n-C14:1) (rxn09199_c0), EC 4.1.1.65
   2 H+ + phosphatidylserine ditetradec-7-enoyl => CO2 + phosphatidylethanolamine ditetradec-7-enoyl  (cytosol_0)
   Genes: Shewanella_sp._S8_bc8__testmultiplegenomes.RAST.CDS.1533

140. Phosphatidylserine syntase (n-C16:0) (rxn09208_c0), EC 2.7.8.8
   L-Serine + CDP-1,2-dihexadecanoylglycerol => CMP + 2 H+ + phosphatidylserine dihexadecanoyl  (cytosol_0)
   Genes: Shewanella_sp._S8_bc8__testmultiplegenomes.RAST.CDS.3045 or Shewanella_sp._S8_bc8__testmultiplegenomes.RAST.CDS.4239

141. Phosphatidylserine decarboxylase (n-C16:0) (rxn09200_c0), EC 4.1.1.65
   2 H+ + phosphatidylserine dihexadecanoyl => CO2 + phosphatidylethanolamine dihexadecanoyl  (cytosol_0)
   Genes: Shewanella_sp._S8_bc8__testmultiplegenomes.RAST.CDS.1533

142. anteisoheptadecanoyl-glycerol-3-phosphate O-acyltransferase (rxn10206_c0), EC 2.3.1.15
   Glycerol-3-phosphate + fa12coa => CoA + 1-anteisoheptadecanoyl-sn-glycerol 3-phosphate  (cytosol_0)
   Genes: Shewanella_sp._S8_bc8__testmultiplegenomes.RAST.CDS.1059

143. glycerol 3 phosphate acyl coa acyltransferase 16 0 (rxn10202_c0), EC 2.3.1.15
   H+ + Glycerol-3-phosphate + Palmitoyl-CoA => CoA + 1-hexadecanoyl-sn-glycerol 3-phosphate  (cytosol_0)
   Genes: Shewanella_sp._S8_bc8__testmultiplegenomes.RAST.CDS.1059

144. anteisoheptadecanoyl-CDPdiacylglycerol:sn-glycerol-3-phosphate 3-phosphatidyltransferase (rxn10260_c0), EC 2.7.8.5
   Glycerol-3-phosphate + CDP-1,2-dianteisoheptadecanoylglycerol <=> CMP + Dianteisoheptadecanoylphosphatidylglycerophosphate  (cytosol_0)
   Genes: Shewanella_sp._S8_bc8__testmultiplegenomes.RAST.CDS.2712

145. anteisoheptadecanoyl-Phosphatidylglycerophosphate phosphohydrolase (rxn10266_c0), EC 3.1.3.27
   H2O + Dianteisoheptadecanoylphosphatidylglycerophosphate => Phosphate + H+ + Dianteisoheptadecanoylphosphatidylglycerol  (cytosol_0)
   Genes: Shewanella_sp._S8_bc8__testmultiplegenomes.RAST.CDS.2141 or Shewanella_sp._S8_bc8__testmultiplegenomes.RAST.CDS.1273

146. isoheptadecanoyl-CDPdiacylglycerol:sn-glycerol-3-phosphate 3-phosphatidyltransferase (rxn10259_c0), EC 2.7.8.5
   Glycerol-3-phosphate + CDP-1,2-diisoheptadecanoylglycerol <=> CMP + Diisoheptadecanoylphosphatidylglycerophosphate  (cytosol_0)
   Genes: Shewanella_sp._S8_bc8__testmultiplegenomes.RAST.CDS.2712

147. isoheptadecanoyl-Phosphatidylglycerophosphate phosphohydrolase (rxn10265_c0), EC 3.1.3.27
   H2O + Diisoheptadecanoylphosphatidylglycerophosphate => Phosphate + H+ + Diisoheptadecanoylphosphatidylglycerol  (cytosol_0)
   Genes: Shewanella_sp._S8_bc8__testmultiplegenomes.RAST.CDS.2141 or Shewanella_sp._S8_bc8__testmultiplegenomes.RAST.CDS.1273

148. Lysophospholipase L1 (2-acylglycerophosphotidate, n-C16:1) (periplasm) (rxn08800_c0), EC 3.1.1.5
   H2O + 1-hexadec-9-enoyl-sn-glycerol 3-phosphate <=> 2 H+ + Glycerol-3-phosphate + hexadecenoate  (cytosol_0)
   Genes: Shewanella_sp._S8_bc8__testmultiplegenomes.RAST.CDS.861

149. isotetradecanoyl-CDPdiacylglycerol:sn-glycerol-3-phosphate 3-phosphatidyltransferase (rxn10261_c0), EC 2.7.8.5
   Glycerol-3-phosphate + CDP-1,2-diisotetradecanoylglycerol <=> CMP + Diisotetradecanoylphosphatidylglycerophosphate  (cytosol_0)
   Genes: Shewanella_sp._S8_bc8__testmultiplegenomes.RAST.CDS.2712

150. isotetradecanoyl-Phosphatidylglycerophosphate phosphohydrolase (rxn10267_c0), EC 3.1.3.27
   H2O + Diisotetradecanoylphosphatidylglycerophosphate => Phosphate + H+ + Diisotetradecanoylphosphatidylglycerol  (cytosol_0)
   Genes: Shewanella_sp._S8_bc8__testmultiplegenomes.RAST.CDS.2141 or Shewanella_sp._S8_bc8__testmultiplegenomes.RAST.CDS.1273

151. Phosphatidylglycerol synthase (n-C12:0) (rxn09108_c0), EC 2.7.8.5
   Glycerol-3-phosphate + CDP-1,2-didodecanoylglycerol <=> CMP + Phosphatidylglycerophosphate didodecanoyl  (cytosol_0)
   Genes: Shewanella_sp._S8_bc8__testmultiplegenomes.RAST.CDS.2712

152. phosphatidylglycerol phosphate phosphatase (n-C14:0) (rxn09101_c0), EC 3.1.3.27
   H2O + Phosphatidylglycerophosphate didodecanoyl => Phosphate + H+ + Phosphatidylglycerol didodecanoyl  (cytosol_0)
   Genes: Shewanella_sp._S8_bc8__testmultiplegenomes.RAST.CDS.2141 or Shewanella_sp._S8_bc8__testmultiplegenomes.RAST.CDS.1273

153. Phosphatidylglycerol synthase (n-C16:1) (rxn09112_c0), EC 2.7.8.5
   Glycerol-3-phosphate + CDP-1,2-dihexadec-9-enoylglycerol <=> CMP + Phosphatidylglycerophosphate dihexadec-9-enoyl  (cytosol_0)
   Genes: Shewanella_sp._S8_bc8__testmultiplegenomes.RAST.CDS.2712

154. phosphatidylglycerol phosphate phosphatase (n-C16:1) (rxn09105_c0), EC 3.1.3.27
   H2O + Phosphatidylglycerophosphate dihexadec-9-enoyl => Phosphate + H+ + Phosphatidylglycerol dihexadec-9-enoyl  (cytosol_0)
   Genes: Shewanella_sp._S8_bc8__testmultiplegenomes.RAST.CDS.2141 or Shewanella_sp._S8_bc8__testmultiplegenomes.RAST.CDS.1273

155. Lysophospholipase L1 (2-acylglycerophosphoglycerol, n-C16:1) (periplasm) (rxn08814_c0), EC 3.1.1.5
   H2O + 1-Acyl-sn-glycero-3-phosphoglycerol hexadec-9-enoyl <=> H+ + Glycerophosphoglycerol + hexadecenoate  (cytosol_0)
   Genes: Shewanella_sp._S8_bc8__testmultiplegenomes.RAST.CDS.861

156. Glycerophosphodiester phosphodiesterase (Glycerophosphoglycerol) (rxn08669_c0), EC 3.1.4.46
   H2O + Glycerophosphoglycerol => H+ + Glycerol-3-phosphate + Glycerol  (cytosol_0)
   Genes: Shewanella_sp._S8_bc8__testmultiplegenomes.RAST.CDS.738 or Shewanella_sp._S8_bc8__testmultiplegenomes.RAST.CDS.1530 or Shewanella_sp._S8_bc8__testmultiplegenomes.RAST.CDS.1669

157. Lysophospholipase L2 (2-acylglycerophosphoglycerol, n-C12:0) (rxn08845_c0), EC 3.1.1.5
   H2O + 2-Acyl-sn-glycero-3-phosphoglycerol dodecanoyl <=> H+ + ddca + Glycerophosphoglycerol  (cytosol_0)
   Genes: Shewanella_sp._S8_bc8__testmultiplegenomes.RAST.CDS.861

158. Lysophospholipase L1 (2-acylglycerophosphoethanolamine, n-C12:0) (periplasm) (rxn08803_c0), EC 3.1.1.5
   H2O + 1-Acyl-sn-glycero-3-phosphoethanolamine dodecanoyl <=> H+ + Glycerophosphoethanolamine + ddca  (cytosol_0)
   Genes: Shewanella_sp._S8_bc8__testmultiplegenomes.RAST.CDS.861

159. Lysophospholipase L2 (2-acylglycerophosphoethanolamine, n-C18:1) (rxn08844_c0), EC 3.1.1.5
   H2O + 2-Acyl-sn-glycero-3-phosphoethanolamine octadec-11-enoyl <=> H+ + Glycerophosphoethanolamine + octadecenoate  (cytosol_0)
   Genes: Shewanella_sp._S8_bc8__testmultiplegenomes.RAST.CDS.861

160. Lysophospholipase L2 (2-acylglycerophosphoethanolamine, n-C18:0) (rxn08843_c0), EC 3.1.1.5
   H2O + 2-Acyl-sn-glycero-3-phosphoethanolamine (n-C18:0) <=> H+ + Glycerophosphoethanolamine + ocdca  (cytosol_0)
   Genes: Shewanella_sp._S8_bc8__testmultiplegenomes.RAST.CDS.861

161. Lysophospholipase L1 (2-acylglycerophosphoethanolamine, n-C14:0) (periplasm) (rxn08804_c0), EC 3.1.1.5
   H2O + 1-Acyl-sn-glycero-3-phosphoethanolamine tetradecanoyl <=> H+ + Glycerophosphoethanolamine + Myristic acid  (cytosol_0)
   Genes: Shewanella_sp._S8_bc8__testmultiplegenomes.RAST.CDS.861

162. Lysophospholipase L1 (2-acylglycerophosphoethanolamine, n-C16:0) (periplasm) (rxn08806_c0), EC 3.1.1.5
   H2O + 1-Acyl-sn-glycero-3-phosphoethanolamine hexadecanoyl <=> H+ + Palmitate + Glycerophosphoethanolamine  (cytosol_0)
   Genes: Shewanella_sp._S8_bc8__testmultiplegenomes.RAST.CDS.861

163. Lysophospholipase L1 (2-acylglycerophosphoglycerol, n-C16:0) (periplasm) (rxn08813_c0), EC 3.1.1.5
   H2O + 1-Acyl-sn-glycero-3-phosphoglycerol hexadecanoyl <=> H+ + Palmitate + Glycerophosphoglycerol  (cytosol_0)
   Genes: Shewanella_sp._S8_bc8__testmultiplegenomes.RAST.CDS.861

164. Lysophospholipase L1 (2-acylglycerophosphoglycerol, n-C18:0) (periplasm) (rxn08815_c0), EC 3.1.1.5
   H2O + 1-Acyl-sn-glycero-3-phosphoglycerol octadecanoyl <=> H+ + ocdca + Glycerophosphoglycerol  (cytosol_0)
   Genes: Shewanella_sp._S8_bc8__testmultiplegenomes.RAST.CDS.861

165. 2-acyl-glycerophospho-ethanolamine acyltransferase (n-C18:0) (rxn07951_c0), EC 2.3.1.40
   ATP + ocdca + 2-Acyl-sn-glycero-3-phosphoethanolamine (n-C18:0) => PPi + AMP + H+ + phosphatidylethanolamine dioctadecanoyl  (cytosol_0)
   Genes: Shewanella_sp._S8_bc8__testmultiplegenomes.RAST.CDS.642

166. 2-acyl-glycerophospho-glycerol acyltransferase (n-C18:0) (rxn07965_c0), EC 2.3.1.40
   ATP + ocdca + 2-Acyl-sn-glycero-3-phosphoglycerol octadecanoyl => PPi + AMP + H+ + Phosphatidylglycerol dioctadecanoyl  (cytosol_0)
   Genes: Shewanella_sp._S8_bc8__testmultiplegenomes.RAST.CDS.642

167. Phospholipase A1 (phosphatidate, n-C18:0) (periplasm) (rxn09128_c0), EC 3.1.1.32
   H2O + 1,2-dioctadecanoyl-sn-glycerol 3-phosphate <=> H+ + ocdca + 2-octadecanoyl-sn-glycerol 3-phosphate  (cytosol_0)
   Genes: Shewanella_sp._S8_bc8__testmultiplegenomes.RAST.CDS.1766

168. Lysophospholipase L2 (2-acylglycerophosphoglycerol, n-C18:0) (rxn08850_c0), EC 3.1.1.5
   H2O + 2-Acyl-sn-glycero-3-phosphoglycerol octadecanoyl <=> H+ + ocdca + Glycerophosphoglycerol  (cytosol_0)
   Genes: Shewanella_sp._S8_bc8__testmultiplegenomes.RAST.CDS.861

169. Lysophospholipase L1 (2-acylglycerophosphoglycerol, n-C14:1) (periplasm) (rxn08812_c0), EC 3.1.1.5
   H2O + 1-Acyl-sn-glycero-3-phosphoglycerol tetradec-7-enoyl <=> H+ + Glycerophosphoglycerol + tetradecenoate  (cytosol_0)
   Genes: Shewanella_sp._S8_bc8__testmultiplegenomes.RAST.CDS.861

170. Lysophospholipase L2 (2-acylglycerophosphoglycerol, n-C14:0) (rxn08846_c0), EC 3.1.1.5
   H2O + 2-Acyl-sn-glycero-3-phosphoglycerol tetradecanoyl <=> H+ + Glycerophosphoglycerol + Myristic acid  (cytosol_0)
   Genes: Shewanella_sp._S8_bc8__testmultiplegenomes.RAST.CDS.861

171. Lysophospholipase L2 (2-acylglycerophosphoglycerol, n-C18:1) (rxn08851_c0), EC 3.1.1.5
   H2O + 2-Acyl-sn-glycero-3-phosphoglycerol octadec-11-enoyl <=> H+ + Glycerophosphoglycerol + octadecenoate  (cytosol_0)
   Genes: Shewanella_sp._S8_bc8__testmultiplegenomes.RAST.CDS.861

172. Lysophospholipase L1 (2-acylglycerophosphoglycerol, n-C12:0) (periplasm) (rxn08810_c0), EC 3.1.1.5
   H2O + 1-Acyl-sn-glycero-3-phosphoglycerol dodecanoyl <=> H+ + ddca + Glycerophosphoglycerol  (cytosol_0)
   Genes: Shewanella_sp._S8_bc8__testmultiplegenomes.RAST.CDS.861

173. Lysophospholipase L1 (2-acylglycerophosphoglycerol, n-C14:0) (periplasm) (rxn08811_c0), EC 3.1.1.5
   H2O + 1-Acyl-sn-glycero-3-phosphoglycerol tetradecanoyl <=> H+ + Glycerophosphoglycerol + Myristic acid  (cytosol_0)
   Genes: Shewanella_sp._S8_bc8__testmultiplegenomes.RAST.CDS.861

174. Lysophospholipase L1 (2-acylglycerophosphoglycerol, n-C18:1) (periplasm) (rxn08816_c0), EC 3.1.1.5
   H2O + 1-Acyl-sn-glycero-3-phosphoglycerol octadec-11-enoyl <=> H+ + Glycerophosphoglycerol + octadecenoate  (cytosol_0)
   Genes: Shewanella_sp._S8_bc8__testmultiplegenomes.RAST.CDS.861

175. Lysophospholipase L2 (2-acylglycerophosphoglycerol, n-C16:1) (rxn08849_c0), EC 3.1.1.5
   H2O + 2-Acyl-sn-glycero-3-phosphoglycerol hexadec-9-enoyl <=> H+ + Glycerophosphoglycerol + hexadecenoate  (cytosol_0)
   Genes: Shewanella_sp._S8_bc8__testmultiplegenomes.RAST.CDS.861

176. 2-acyl-glycerophospho-glycerol acyltransferase (n-C16:1) (rxn07964_c0), EC 2.3.1.40
   ATP + hexadecenoate + 2-Acyl-sn-glycero-3-phosphoglycerol hexadec-9-enoyl => PPi + AMP + H+ + Phosphatidylglycerol dihexadec-9-enoyl  (cytosol_0)
   Genes: Shewanella_sp._S8_bc8__testmultiplegenomes.RAST.CDS.642

177. fatty-acid--CoA ligase (hexadecenoate), peroxisomal (rxn09450_c0)
   ATP + CoA + hexadecenoate => PPi + AMP + Hexadecenoyl-CoA  (cytosol_0)
   Genes: Shewanella_sp._S8_bc8__testmultiplegenomes.RAST.CDS.4306 or Shewanella_sp._S8_bc8__testmultiplegenomes.RAST.CDS.2660 or Shewanella_sp._S8_bc8__testmultiplegenomes.RAST.CDS.3465 or Shewanella_sp._S8_bc8__testmultiplegenomes.RAST.CDS.759 or Shewanella_sp._S8_bc8__testmultiplegenomes.RAST.CDS.451

178. Lysophospholipase L2 (2-acylglycerophosphoethanolamine, n-C16:1) (rxn08842_c0), EC 3.1.1.5
   H2O + 2-Acyl-sn-glycero-3-phosphoethanolamine hexadec-9-enoyl <=> H+ + Glycerophosphoethanolamine + hexadecenoate  (cytosol_0)
   Genes: Shewanella_sp._S8_bc8__testmultiplegenomes.RAST.CDS.861

179. Lysophospholipase L1 (2-acylglycerophosphoethanolamine, n-C14:1) (periplasm) (rxn08805_c0), EC 3.1.1.5
   H2O + 1-Acyl-sn-glycero-3-phosphoethanolamine tetradec-7-enoyl <=> H+ + Glycerophosphoethanolamine + tetradecenoate  (cytosol_0)
   Genes: Shewanella_sp._S8_bc8__testmultiplegenomes.RAST.CDS.861

180. 2-acyl-glycerophospho-ethanolamine acyltransferase (n-C14:1) (rxn07948_c0), EC 2.3.1.40
   ATP + tetradecenoate + 2-Acyl-sn-glycero-3-phosphoethanolamine tetradec-7-enoyl => PPi + AMP + H+ + phosphatidylethanolamine ditetradec-7-enoyl  (cytosol_0)
   Genes: Shewanella_sp._S8_bc8__testmultiplegenomes.RAST.CDS.642

181. 2-acyl-glycerophospho-glycerol acyltransferase (n-C18:1) (rxn07966_c0), EC 2.3.1.40
   ATP + octadecenoate + 2-Acyl-sn-glycero-3-phosphoglycerol octadec-11-enoyl => PPi + AMP + H+ + Phosphatidylglycerol dioctadec-11-enoyl  (cytosol_0)
   Genes: Shewanella_sp._S8_bc8__testmultiplegenomes.RAST.CDS.642

182. 2-acyl-glycerophospho-ethanolamine acyltransferase (n-C18:1) (rxn07952_c0), EC 2.3.1.40
   ATP + octadecenoate + 2-Acyl-sn-glycero-3-phosphoethanolamine octadec-11-enoyl => PPi + AMP + H+ + phosphatidylethanolamine dioctadec-11-enoyl  (cytosol_0)
   Genes: Shewanella_sp._S8_bc8__testmultiplegenomes.RAST.CDS.642

183. fatty-acid--CoA ligase (octadecenoate) (rxn09448_c0)
   ATP + CoA + octadecenoate => PPi + AMP + Octadecenoyl-CoA  (cytosol_0)
   Genes: Shewanella_sp._S8_bc8__testmultiplegenomes.RAST.CDS.3465 or Shewanella_sp._S8_bc8__testmultiplegenomes.RAST.CDS.759 or Shewanella_sp._S8_bc8__testmultiplegenomes.RAST.CDS.451 or Shewanella_sp._S8_bc8__testmultiplegenomes.RAST.CDS.4306 or Shewanella_sp._S8_bc8__testmultiplegenomes.RAST.CDS.2660

184. DNA replication (rxn13783_c0)
   => DNA replication  (cytosol_0)
   Genes: Shewanella_sp._S8_bc8__testmultiplegenomes.RAST.CDS.3345 or (Shewanella_sp._S8_bc8__testmultiplegenomes.RAST.CDS.1981 and Shewanella_sp._S8_bc8__testmultiplegenomes.RAST.CDS.2881 and Shewanella_sp._S8_bc8__testmultiplegenomes.RAST.CDS.321 and Shewanella_sp._S8_bc8__testmultiplegenomes.RAST.CDS.2843 and Shewanella_sp._S8_bc8__testmultiplegenomes.RAST.CDS.827 and Shewanella_sp._S8_bc8__testmultiplegenomes.RAST.CDS.830 and Shewanella_sp._S8_bc8__testmultiplegenomes.RAST.CDS.2697 and Shewanella_sp._S8_bc8__testmultiplegenomes.RAST.CDS.230 and Shewanella_sp._S8_bc8__testmultiplegenomes.RAST.CDS.831 and Shewanella_sp._S8_bc8__testmultiplegenomes.RAST.CDS.2618 and Shewanella_sp._S8_bc8__testmultiplegenomes.RAST.CDS.2584 and Shewanella_sp._S8_bc8__testmultiplegenomes.RAST.CDS.2583 and Shewanella_sp._S8_bc8__testmultiplegenomes.RAST.CDS.3025 and Shewanella_sp._S8_bc8__testmultiplegenomes.RAST.CDS.3861) or Shewanella_sp._S8_bc8__testmultiplegenomes.RAST.CDS.3700 or Shewanella_sp._S8_bc8__testmultiplegenomes.RAST.CDS.2178 or Shewanella_sp._S8_bc8__testmultiplegenomes.RAST.CDS.4148

185. Sulfate adenyltransferase (rxn09240_c0)
   H2O + ATP + GTP + Sulfate => Phosphate + PPi + GDP + H+ + APS  (cytosol_0)
   Genes: Shewanella_sp._S8_bc8__testmultiplegenomes.RAST.CDS.1769 and Shewanella_sp._S8_bc8__testmultiplegenomes.RAST.CDS.1768

186. O-Succinylbenzoyl-CoA 1,4-dihydroxy-2-naphthoate-lyase (rxn02898_c0), EC 4.1.3.36
   Succinylbenzoyl-CoA => CoA + 1-4-Dihydroxy-2-naphthoate  (cytosol_0)
   Genes: Shewanella_sp._S8_bc8__testmultiplegenomes.RAST.CDS.857

187. 12-methyl-3-hydroxy-tetra-decanoyl-ACP hydro-lyase (rxn05377_c0), EC 4.2.1.0
   12-methyl-3-hydroxy-tetra-decanoyl-ACP <=> H2O + 12-methyl-trans-tetra-dec-2-enoyl-ACP  (cytosol_0)
   Genes: Shewanella_sp._S8_bc8__testmultiplegenomes.RAST.CDS.2707

188. P1 P5 bis5 adenosylpentaphosphate nucleotidohydrolase ATP forming (rxn08137_c0), EC 3.6.1.61
   H2O + Bis(5'-adenosyl) pentaphosphate <=> ATP + ADP  (cytosol_0)
   Genes: Shewanella_sp._S8_bc8__testmultiplegenomes.RAST.CDS.4288

189. 8-methyl-3-hydroxy-decanoyl-ACP hydro-lyase (rxn05369_c0), EC 4.2.1.0
   8-methyl-3-hydroxy-decanoyl-ACP <=> H2O + 8-methyl-trans-dec-2-enoyl-ACP  (cytosol_0)
   Genes: Shewanella_sp._S8_bc8__testmultiplegenomes.RAST.CDS.2707

190. Methyltransferase (rxn11944_c0), EC 2.1.1.-
   S-Adenosyl-L-methionine + Tetrahydropteroyltri-L-glutamate => S-Adenosyl-homocysteine + H+ + 5-Methyltetrahydropteroyltri-L-glutamate  (cytosol_0)
   Genes: Shewanella_sp._S8_bc8__testmultiplegenomes.RAST.CDS.1680 or Shewanella_sp._S8_bc8__testmultiplegenomes.RAST.CDS.2155

191. diacylglycerol kinase (n-C14:1) (rxn08296_c0), EC 2.7.1.107
   ATP + 1,2-Diacyl-sn-glycerol ditetradec-7-enoyl => ADP + 1,2-ditetradec-7-enoyl-sn-glycerol 3-phosphate  (cytosol_0)
   Genes: Shewanella_sp._S8_bc8__testmultiplegenomes.RAST.CDS.3485

192. CDP-diacylglycerol synthetase (n-C14:1) (rxn08308_c0), EC 2.7.7.41
   CTP + 1,2-ditetradec-7-enoyl-sn-glycerol 3-phosphate => PPi + H+ + CDP-1,2-ditetradec-7-enoylglycerol  (cytosol_0)
   Genes: Shewanella_sp._S8_bc8__testmultiplegenomes.RAST.CDS.3871

193. anteisoheptadecanoyl-Diacylglycerol kinase (rxn10254_c0), EC 2.7.1.107
   ATP + 1,2-Dianteisoheptadecanoyl-sn-glycerol <=> ADP + 1,2-dianteisoheptadecanoyl-sn-glycerol 3-phosphate  (cytosol_0)
   Genes: Shewanella_sp._S8_bc8__testmultiplegenomes.RAST.CDS.3485

194. anteisoheptadecanoyl-phosphatidate cytidylyltransferase (rxn10221_c0), EC 2.7.7.41
   CTP + 1,2-dianteisoheptadecanoyl-sn-glycerol 3-phosphate => PPi + H+ + CDP-1,2-dianteisoheptadecanoylglycerol  (cytosol_0)
   Genes: Shewanella_sp._S8_bc8__testmultiplegenomes.RAST.CDS.3871

195. 5-methyl-3-hydroxy-hexanoyl-ACP hydro-lyase (rxn05386_c0), EC 4.2.1.0
   5-methyl-3-hydroxy-hexanoyl-ACP <=> H2O + 5-methyl-trans-hex-2-enoyl-ACP  (cytosol_0)
   Genes: Shewanella_sp._S8_bc8__testmultiplegenomes.RAST.CDS.3865 or Shewanella_sp._S8_bc8__testmultiplegenomes.RAST.CDS.2707

196. Branched chain acyl CoA dehydrogenase (rxn02270_c0), EC 1.3.99.12
   FADH2 + Tiglyl-CoA => FAD + H+ + 2-Methylbutyryl-CoA  (cytosol_0)
   Genes: Shewanella_sp._S8_bc8__testmultiplegenomes.RAST.CDS.3828

197. 7-methyl-3-hydroxy-octanoyl-ACP hydro-lyase (rxn05390_c0), EC 4.2.1.0
   7-methyl-3-hydroxy-octanoyl-ACP <=> H2O + 7-methyl-trans-oct-2-enoyl-ACP  (cytosol_0)
   Genes: Shewanella_sp._S8_bc8__testmultiplegenomes.RAST.CDS.3865 or Shewanella_sp._S8_bc8__testmultiplegenomes.RAST.CDS.2707

198. ATP L selenomethione S adenosyltransferase (rxn03264_c0), EC 2.5.1.6
   H2O + ATP + Selenomethionine => Phosphate + PPi + H+ + Se-Adenosylselenomethionine  (cytosol_0)
   Genes: Shewanella_sp._S8_bc8__testmultiplegenomes.RAST.CDS.4454

199. NAD kinase (dTTP) (rxn10060_c0), EC 2.7.1.23
   NAD + TTP => NADP + H+ + dTDP  (cytosol_0)
   Genes: Shewanella_sp._S8_bc8__testmultiplegenomes.RAST.CDS.3986

200. methionyl aminopeptidase (rxn12638_c0)
   H2O + gly-pro-L => Glycine + L-Proline  (cytosol_0)
   Genes: Shewanella_sp._S8_bc8__testmultiplegenomes.RAST.CDS.3877 or Shewanella_sp._S8_bc8__testmultiplegenomes.RAST.CDS.3426 or (Shewanella_sp._S8_bc8__testmultiplegenomes.RAST.CDS.2893 or Shewanella_sp._S8_bc8__testmultiplegenomes.RAST.CDS.4387) or (Shewanella_sp._S8_bc8__testmultiplegenomes.RAST.CDS.2179 or Shewanella_sp._S8_bc8__testmultiplegenomes.RAST.CDS.4425 or Shewanella_sp._S8_bc8__testmultiplegenomes.RAST.CDS.4426) or Shewanella_sp._S8_bc8__testmultiplegenomes.RAST.CDS.3426 or Shewanella_sp._S8_bc8__testmultiplegenomes.RAST.CDS.4536